De Novo Triacylglycerol Biosynthesis TG(18:2(9Z,12Z)/18:1(11Z)/22:2(13Z,16Z)) (SMP0156716)

Organism: Bos taurus
Category: Metabolite Pathway / Metabolic
Propagated by homology from SMP0024227

Summary:
A triglyceride (TG, triacylglycerol, TAG, or triacylglyceride) is an ester derived from glycerol and three fatty acids. Triglycerides are the main constituents of body fat in humans and other animals, as well as vegetable fat. They are also present in the blood to enable the bidirectional transference of adipose fat and blood glucose from the liver, and are a major component of human skin oils. (Wikipedia) De novo biosynthesis of triglycerides is also known as the phosphatidic acid pathway, and it is mainly associated with the liver and adipose tissue. All membrane-localized enzymes are coloured dark green in the image. First, dihydroxyacetone phosphate (or glycerone phosphate) from glycolysis is used by the cytosolic enzyme glycerol-3-phosphate dehydrogenase [NAD(+)] to synthesize sn-glycerol 3-phosphate. Second, the mitochondrial outer membrane enzyme glycerol-3-phosphate acyltransferase esterifies an acyl-group to the sn-1 position of sn-glycerol 3-phosphate to form 1-acyl-sn-glycerol 3-phosphate (lysophosphatidic acid or LPA). The next three steps are localized to the endoplasmic reticulum membrane. The enzyme 1-acyl-sn-glycerol-3-phosphate acyltransferase converts LPA into phosphatidic acid (1,2-diacyl-sn-glycerol 3-phosphate) by esterifying an acyl-group to the sn-2 position of the glycerol backbone. Next, magnesium-dependent phosphatidate phosphatase catalyzes the conversion of phosphatidic acid into diacylglycerol. Last, the enzyme diacylglycerol O-acyltransferase synthesizes triacylglycerol from diacylglycerol and a fatty acyl-CoA.

Reactions among these elements:
1. Dihydroxyacetone phosphate + NADH => Glycerol 3-phosphate + NAD; catalyst: Glycerol-3-phosphate dehydrogenase [NAD(+)], cytoplasmic (GPD1)
2. Linoleoyl-CoA + Glycerol 3-phosphate => Coenzyme A + LysoPA(18:2(9Z,12Z)/0:0); catalyst: Glycerol-3-phosphate acyltransferase (GNPAT), glycerol-3-phosphate acyltransferase
3. LysoPA(18:2(9Z,12Z)/0:0) + cis-Vaccenoyl-CoA => Coenzyme A + PA(18:2(9Z,12Z)/18:1(11Z)); catalyst: 1-Acyl-sn-glycerol-3-phosphate acyltransferase
4. PA(18:2(9Z,12Z)/18:1(11Z)) + Water => DG(18:2(9Z,12Z)/18:1(11Z)/0:0) + Phosphate; catalyst: Phosphatidate phosphatase
5. DG(18:2(9Z,12Z)/18:1(11Z)/0:0) + Docosadienoyl-CoA => TG(18:2(9Z,12Z)/18:1(11Z)/22:2(13Z,16Z)) + Coenzyme A; catalyst: Diacylglycerol O-acyltransferase

Proteins:
Glycerol-3-phosphate dehydrogenase [NAD(+)], cytoplasmic (GPD1, Q5EA88)

Metabolites:
cis-Vaccenoyl-CoA; Coenzyme A; DG(18:2(9Z,12Z)/18:1(11Z)/0:0); Dihydroxyacetone phosphate; Docosadienoyl-CoA; Glycerol 3-phosphate; Hydrogen Ion; Linoleoyl-CoA; LysoPA(18:2(9Z,12Z)/0:0); NAD; NADH; PA(18:2(9Z,12Z)/18:1(11Z)); Phosphate; TG(18:2(9Z,12Z)/18:1(11Z)/22:2(13Z,16Z)); Water

References:
PMID 16305752, PMID 16276094, PMID 11860120, PMID 19393038, PMID 11827942, PMID 12077321